Alternate Carbon Metabolism in Loigolactobacillus coryniformis
Subsystem of Lactobacillus coryniformis subsp coryniformis KCTC 3167 (ModelSEED/AGORA2_models), a genome-scale metabolic model of Loigolactobacillus coryniformis. It holds 46 reactions and 56 genes.
The model file names no subsystems; reactions are grouped by the subsystem or pathway that their identifiers have in BiGG, VMH, KEGG or MetaCyc, so a group may be only a fragment of its pathway.

- Arbutin 6-phosphate + Water => D-Glucose 6-phosphate + Hydroquinone in the cytoplasm. Arbutin 6-phosphate glucohydrolase (EC 3.2.1.86), encoded by LACCS_RS0112345 or LACCS_RS0109420 or LACCS_RS0105480 or LACCS_RS0109305 or LACCS_RS0113155.
- N-acetylneuraminate => N-acetyl-D-mannosamine + Pyruvate in the cytoplasm. N-Acetylneuraminate lyase (EC 4.1.3.3), encoded by LACCS_RS0111620.
- N-acetyl-D-mannosamine + ATP => N-acetyl-D-mannosamine 6-phosphate(2-) + ADP + proton in the cytoplasm. N-Acetyl-D-Mannosamine Kinase (EC 2.7.1.60), encoded by LACCS_RS0110245.
- N-acetyl-D-mannosamine 6-phosphate(2-) <=> N-acetyl-D-glucosamine 6-phosphate(2-) in the cytoplasm. N-acetylmannosamine 6-phosphate epimerase (EC 5.1.3.9), encoded by LACCS_RS15385.
- N-acetyl-D-glucosamine 6-phosphate(2-) + Water => Acetate + D-Glucosamine 6-phosphate in the cytoplasm. N-Acetylglucosamine-6-Phosphate Deacetylase (EC 3.5.1.25), encoded by LACCS_RS0101355.
- D-Glucosamine 6-phosphate + Water => D-Fructose 6-phosphate + Ammonium in the cytoplasm. Glucosamine-6-Phosphate Deaminase (EC 3.5.99.6), encoded by LACCS_RS0100695.
- D-Mannitol 1-phosphate + Nicotinamide adenine dinucleotide <=> D-Fructose 6-phosphate + proton + Nicotinamide adenine dinucleotide - reduced in the cytoplasm. mannitol-1-phosphate 5-dehydrogenase (EC 1.1.1.17), encoded by LACCS_RS0100675.
- Nicotinamide adenine dinucleotide + D-Sorbitol 6-phosphate <=> D-Fructose 6-phosphate + proton + Nicotinamide adenine dinucleotide - reduced in the cytoplasm. sorbitol-6-phosphate dehydrogenase (EC 1.1.1.140), encoded by LACCS_RS0113015.
- Adenosine + Water => Adenine + D-ribose in the cytoplasm. adenosine hydrolase (EC 3.2.2.8), encoded by LACCS_RS0111870 or LACCS_RS0111755.
- ATP + D-ribose => ADP + proton + alpha-D-Ribose 5-phosphate in the cytoplasm. Ribokinase (EC 2.7.1.15), encoded by LACCS_RS0110410.
- D-Glyceraldehyde + proton + Nicotinamide adenine dinucleotide - reduced <=> Glycerol + Nicotinamide adenine dinucleotide in the cytoplasm. alcohol dehydrogenase (glycerol) (EC 1.1.1.1), encoded by LACCS_RS0107225 or LACCS_RS0113825 or LACCS_RS0101935 or LACCS_RS0113820 or LACCS_RS14775 or LACCS_RS0112955.
- ATP + Glycerol => ADP + Glycerol 3-phosphate + proton in the cytoplasm. Glycerol Kinase (EC 2.7.1.30), encoded by LACCS_RS0111015.
- Glycerol 3-phosphate + Nicotinamide adenine dinucleotide phosphate => Dihydroxyacetone phosphate + proton + Nicotinamide adenine dinucleotide phosphate - reduced in the cytoplasm. glycerol-3-phosphate dehydrogenase (NADP) (EC 1.1.1.94), encoded by LACCS_RS0100495.
- Dihydroxyacetone phosphate + Water => glycerone + hydrogenphosphate in the cytoplasm. Alkaline Phosphatase (EC 3.1.3.1), encoded by LACCS_RS0113150.
- glycerone + Phosphoenolpyruvate => Dihydroxyacetone phosphate + Pyruvate in the cytoplasm. Dihydroxyacetone phosphotransferase (EC 2.7.1.121), encoded by LACCS_RS0111410 or LACCS_RS0111410 or LACCS_RS0111405 or LACCS_RS0111395.
- L-Rhamnulose 1-phosphate <=> Dihydroxyacetone phosphate + (S)-lactaldehyde in the cytoplasm. Rhamnulose-1-phosphate aldolase (EC 4.1.2.19), encoded by LACCS_RS0112925.
- 6-Phospho-beta-D-glucosyl-(1,4)-D-glucose + Water => D-Glucose 6-phosphate + D-glucose in the cytoplasm. 6-phospho-beta-glucosidase (EC 3.2.1.86), encoded by LACCS_RS0113155 or LACCS_RS0109305 or LACCS_RS0112345 or LACCS_RS0105480 or LACCS_RS0109420.
- 2-Dehydro-3-deoxy-D-gluconate + ATP => 2-Dehydro-3-deoxy-D-gluconate 6-phosphate + ADP + proton in the cytoplasm. 2-dehydro-3-deoxygluconokinase (EC 2.7.1.178, 2.7.1.45), encoded by LACCS_RS0113630.
- ATP + 2-deoxy-D-ribose => 2-deoxy-D-ribose 5-phosphate(2-) + ADP + proton in the cytoplasm. Deoxyribokinase (EC 2.7.1.15), encoded by LACCS_RS0110410.
- Water + Sucrose 6-phosphate => D-Fructose + D-Glucose 6-phosphate in the cytoplasm. beta-fructofuranosidase (EC 3.2.1.26), no gene assigned.
- ATP + D-Fructose => ADP + D-Fructose 6-phosphate + proton in the cytoplasm. Hexokinase (D-Fructose:ATP) (EC 2.7.1.1, 2.7.1.4), no gene assigned.
- ATP + D-Fructose 1-phosphate => ADP + D-Fructose 1,6-bisphosphate + proton in the cytoplasm. fructose-1-phosphate kinase (EC 2.7.1.56), encoded by LACCS_RS0104630 and unknown gene.
- D-Galactarate => 5-Dehydro-4-deoxy-D-glucarate + Water in the cytoplasm. galactarate dehydratase (EC 4.2.1.42), encoded by LACCS_RS0113840.
- Water + Melibiose => D-Galactose + D-glucose in the cytoplasm. a-galactosidase (melibiose) (EC 3.2.1.22), encoded by LACCS_RS0104825.
- D-glucarate(2-) => 5-Dehydro-4-deoxy-D-glucarate + Water in the cytoplasm. glucarate dehydratase (EC 4.2.1.40), encoded by LACCS_RS0113855 or LACCS_RS0113835.
- ATP + D-gluconate => 6-Phospho-D-gluconate + ADP + proton in the cytoplasm. gluconokinase (EC 2.7.1.12), encoded by LACCS_RS0106430.
- Water + maltoheptaose => D-glucose + Maltohexaose in the cytoplasm. Maltodextrin glucosidase (maltoheptaose) (EC 3.2.1.1), encoded by LACCS_RS0101075 or LACCS_RS0104830.
- Water + Maltohexaose => D-glucose + maltopentaose in the cytoplasm. Maltodextrin glucosidase (maltohexaose) (EC 3.2.1.1), encoded by LACCS_RS0104830 or LACCS_RS0101075.
- Water + maltopentaose => D-glucose + Maltotetraose in the cytoplasm. Maltodextrin glucosidase (maltopentaose) (EC 3.2.1.1), encoded by LACCS_RS0104830 or LACCS_RS0101075.
- Water + Maltotetraose => D-glucose + maltotriose in the cytoplasm. Maltodextrin glucosidase (maltotetraose) (EC 3.2.1.1), encoded by LACCS_RS0101075 or LACCS_RS0104830.
- Water + maltotriose => D-glucose + Maltose in the cytoplasm. Maltodextrin Glucosidase (Maltotriose) (EC 3.2.1.20), encoded by LACCS_RS0101075 or LACCS_RS0104830.
- Acetyl-CoA + Maltose <=> Acetyl-maltose + Coenzyme A in the cytoplasm. maltose O-acetyltransferase (EC 2.3.1.79), encoded by LACCS_RS0111100.
- 2-Oxobutanoate + Coenzyme A => Formate + Propanoyl-CoA in the cytoplasm. 2-Oxobutanoate formate lyase (EC 2.3.1.54), encoded by LACCS_RS0111285 or LACCS_RS0103720.
- hydrogenphosphate + Propanoyl-CoA => Coenzyme A + Propanoyl phosphate in the cytoplasm. Phosphate acetyltransferase (EC 2.3.1.8), encoded by LACCS_RS0101900.
- ADP + Propanoyl phosphate <=> ATP + Propionate in the cytoplasm. Propionate kinase (EC 2.7.2.1), encoded by LACCS_RS0102045 or LACCS_RS0105835 or LACCS_RS0105035.
- ATP + D-Tagatose 6-phosphate => ADP + proton + D-Tagatose 1,6-biphosphate in the cytoplasm. Phosphofructokinase (EC 2.7.1.11), encoded by (LACCS_RS0104630 and unknown gene) or LACCS_RS0103985.
- 2-phosphonatoglycolate(3-) + Water => glycolate + hydrogenphosphate in the cytoplasm. Phosphoglycolate Phosphatase (EC 3.1.3.18), encoded by LACCS_RS0113570.
- glycolate + Ubiquinone-8 => glyoxylate + Ubiquinol-8 in the cytoplasm. Glycolate oxidase (EC 1.1.3.15), encoded by LACCS_RS0112475 and unknown genes.
- glycolate + Menaquinone 8 => glyoxylate + Menaquinol 8 in the cytoplasm. Glycolate oxidase (EC 1.1.3.15), encoded by unknown gene and LACCS_RS0112475 and unknown gene.
- 2-Demethylmenaquinone 8 + glycolate => 2-Demethylmenaquinol 8 + glyoxylate in the cytoplasm. Glycolate oxidase (EC 1.1.3.15), encoded by unknown genes and LACCS_RS0112475.
- D-Mannose 1-phosphate <=> D-Mannose 6-phosphate in the cytoplasm. Phosphomannomutase (EC 5.4.2.8), encoded by LACCS_RS0100510.
- L-Ribulose 5-phosphate <=> D-xylulose 5-phosphate(2-) in the cytoplasm. L-ribulose-phosphate 4-epimerase (EC 5.1.3.4), encoded by LACCS_RS0113880.
- L-Rhamnose <=> L-Rhamnulose in the cytoplasm. L-rhamnose isomerase (EC 5.3.1.14), encoded by LACCS_RS0113785 or LACCS_RS0112930.
- ATP + L-Rhamnulose => ADP + proton + L-Rhamnulose 1-phosphate in the cytoplasm. rhamnulokinase (EC 2.7.1.5), encoded by LACCS_RS0112940 or LACCS_RS0113795.
- Water + Sucrose => D-Fructose + D-glucose in the cytoplasm. sucrose hydrolyzing enzyme (EC 3.2.1.26), encoded by LACCS_RS0101075 or LACCS_RS0104830.
- UDPglucose <=> UDP-D-galactose(2-) in the cytoplasm. UDPglucose 4-Epimerase (EC 5.1.3.2), encoded by LACCS_RS0101125 or LACCS_RS0111025 or LACCS_RS0106020.

Genes: LACCS_RS0112345, LACCS_RS0109420, LACCS_RS0105480, LACCS_RS0109305, LACCS_RS0113155, LACCS_RS0111620, LACCS_RS0111870, LACCS_RS0111755, LACCS_RS0101355, LACCS_RS0107225, LACCS_RS0113825, LACCS_RS0101935, LACCS_RS0113820, LACCS_RS14775, LACCS_RS0112955, LACCS_RS0113150, LACCS_RS15385, LACCS_RS0110245, LACCS_RS0113630, LACCS_RS0111410, LACCS_RS0111405, LACCS_RS0111395, LACCS_RS0110410, LACCS_RS0104630, LACCS_RS0100495, LACCS_RS0100695, LACCS_RS0113840, LACCS_RS0104825, LACCS_RS0113855, LACCS_RS0113835, LACCS_RS0112475, LACCS_RS0111015, LACCS_RS0106430, LACCS_RS0100675, LACCS_RS0111100, LACCS_RS0101075, LACCS_RS0104830, LACCS_RS0111285, LACCS_RS0103720, LACCS_RS0103985, LACCS_RS0113570, LACCS_RS0100510, LACCS_RS0102045, LACCS_RS0105835, LACCS_RS0105035, LACCS_RS0101900, LACCS_RS0113880, LACCS_RS0113785, LACCS_RS0112930, LACCS_RS0112940, LACCS_RS0113795, LACCS_RS0112925, LACCS_RS0113015, LACCS_RS0101125, LACCS_RS0111025, LACCS_RS0106020